One subsystem of AGORA2 Staphylococcus aureus subsp aureus ATCC BAA 39, a genome-scale metabolic model of Staphylococcus aureus subsp aureus ATCC BAA 39, version 2.01: 14 reactions and 13 genes.

1. 3,4-Dihydroxy-2-butanone-4-phosphate synthase, EC 4.1.99.12
   D-ribulose 5-phosphate(2-) → 3,4-dihydroxy-2-butanone 4-phosphate + Formate + H+  (cytosol)
   Genes: 862516.3.1520_6.peg

2. riboflavin synthase, EC 2.5.1.9
   4-(1-D-Ribitylamino)-5-aminouracil + 3,4-dihydroxy-2-butanone 4-phosphate → 6,7-Dimethyl-8-(1-D-ribityl)lumazine + 2 H2O + phosphate  (cytosol)
   Genes: 862516.3.1521_8.peg

3. riboflavin synthase, EC 2.5.1.9
   2 6,7-Dimethyl-8-(1-D-ribityl)lumazine → 4-(1-D-Ribitylamino)-5-aminouracil + Riboflavin  (cytosol)
   Genes: 862516.3.1519_10.peg

4. Riboflavin Kinase, EC 2.7.1.26
   ATP + Riboflavin → ADP + FMN + H+  (cytosol)
   Genes: 862516.3.2043_19_17.peg

5. FMN Adenylyltransferase, EC 2.7.7.2
   ATP + FMN + H+ → FAD + Diphosphate  (cytosol)
   Genes: 862516.3.2043_19_17.peg

6. FMN reductase, EC 1.5.1.29
   FMN + H+ + NADH → Reduced FMN + NAD+  (cytosol)
   Genes: HMPREF0783_RS09920

7. diaminohydroxyphosphoribosylaminopryrimidine deaminase (25drapp), EC 3.5.4.26
   2,5-Diamino-6-(ribosylamino)-4-(3H)-pyrimidinone 5-phosphate + H2O + H+ → 5-Amino-6-(5-phosphoribosylamino)uracil + Ammonium  (cytosol)
   Genes: 862516.3.1518_2_5.peg

8. 5-amino-6-(5-phosphoribosylamino)uracil reductase, EC 1.1.1.193
   5-Amino-6-(5-phosphoribosylamino)uracil + H+ + NADPH → 5-Amino-6-(5-phosphoribitylamino)uracil + NADP+  (cytosol)
   Genes: 862516.3.1518_2_5.peg

9. pyrimidine phosphatase, EC 3.1.3.-
   5-Amino-6-(5-phosphoribitylamino)uracil + H2O → 4-(1-D-Ribitylamino)-5-aminouracil + phosphate  (cytosol)
   Genes: 862516.3.2364.peg

10. Ferroxidase, EC 1.16.3.1
   4 Fe2+ + 4 H+ + O2 → 4 Fe3+ + 2 H2O  (cytosol)
   Genes: HMPREF0783_RS05000

11. GTP cyclohydrolase II, EC 3.5.4.25
   GTP + 3 H2O → 2,5-Diamino-6-hydroxy-4-(5-phosphoribosylamino)-pyrimidine + Formate + 2 H+ + Diphosphate  (cytosol)
   Genes: 862516.3.1520_6.peg

12. diaminohydroxyphosphoribosylaminopyrimidine deaminase, EC 3.5.4.26
   2,5-Diamino-6-hydroxy-4-(5-phosphoribosylamino)-pyrimidine + H2O + H+ → 5-Amino-6-(5-phosphoribosylamino)uracil + Ammonium  (cytosol)
   Genes: HMPREF0783_RS11425 and HMPREF0783_RS11425

13. GTP diphosphokinase, EC 2.7.6.5
   ATP + GTP → AMP + Guanosine 3-diphosphate 5-triphosphate + H+  (cytosol)
   Genes: HMPREF0783_RS12115 or (HMPREF0783_RS06960 or HMPREF0783_RS15470)

14. 5-Nucleotidase (dTMP), EC 3.1.3.35, 3.1.3.5, 3.1.3.89
   H2O + NMN → phosphate + N-Ribosylnicotinamide  (cytosol)
   Genes: HMPREF0783_RS08310

Subsystem: Vitamin B2 metabolism